AGORA2 Bacillus cereus MSX A12: Vitamin B6 metabolism
Organism: Bacillus cereus MSX A12
10 reactions and 12 genes.

1. Erythrose 4-phosphate dehydrogenase, EC 1.2.1.72
   D-Erythrose 4-phosphate + H2O + NAD+ <=> 4-Phospho-D-erythronate + 2 H+ + NADH  (cytosol)
   Genes: 1053221.3.5525.peg
   MetaNetX MNXR1822

2. Erythronate 4-phosphate (4per) dehydrogenase, EC 1.1.1.290
   4-Phospho-D-erythronate + NAD+ <=> H+ + NADH + 2-Oxo-3-hydroxy-4-phosphobutanoate  (cytosol)
   Genes: 1053221.3.1073_4.peg
   MetaNetX MNXR4160

3. O-Phospho-4-hydroxy-L-threonine:2-oxoglutarate aminotransferase, EC 2.6.1.52
   L-glutamate + 2-Oxo-3-hydroxy-4-phosphobutanoate <=> 2-Oxoglutarate + O-Phospho-4-hydroxy-L-threonine  (cytosol)
   Genes: 1053221.3.1072.peg
   MetaNetX MNXR32039

4. 4-Hydroxy-L-threonine synthase, EC 4.2.3.1
   H2O + O-Phospho-4-hydroxy-L-threonine => 4-Hydroxy-L-threonine + phosphate  (cytosol)
   Genes: WP_000276448.1 or II7_RS11565
   MetaNetX MNXR239

5. Pyridoxine biosynthesis glutamine amidotransferase, EC 2.4.2.-
   Glyceraldehyde 3-phosphate + L-glutamine + D-ribulose 5-phosphate(2-) => L-glutamate + 3 H2O + H+ + phosphate + Pyridoxal 5-phosphate  (cytosol)
   Genes: II7_RS29195 or II7_RS29200
   MetaNetX MNXR79873

6. Pyridoxamine Kinase, EC 2.7.1.35
   ATP + Pyridoxamine => ADP + H+ + Pyridoxamine 5-phosphate  (cytosol)
   Genes: WP_000612666.1 or II7_RS11560 or II7_RS20525
   Rhea 25107; KEGG R02493; MetaNetX MNXR103357

7. Pyridoxamine 5-Phosphate Oxidase, EC 1.4.3.5
   H2O + O2 + Pyridoxamine 5-phosphate => Hydrogen peroxide + Ammonium + Pyridoxal 5-phosphate  (cytosol)
   Genes: II7_RS20905
   MetaNetX MNXR84084

8. Pyridoxal Kinase, EC 2.7.1.35
   ATP + Pyridoxal => ADP + H+ + Pyridoxal 5-phosphate  (cytosol)
   Genes: 1053221.3.4588_12.peg
   Rhea 10227; KEGG R00174; MetaNetX MNXR103361

9. Pyridoxine Kinase, EC 2.7.1.35
   ATP + Pyridoxine => ADP + H+ + Pyridoxine 5-phosphate  (cytosol)
   Genes: II7_RS11560 or WP_000612666.1 or II7_RS20525
   Rhea 25111; KEGG R01909; MetaNetX MNXR103362

10. pyridoxine 5-phosphate oxidase (anaerboic, EC 1.4.3.5
   NAD+ + Pyridoxine 5-phosphate => H+ + NADH + Pyridoxal 5-phosphate  (cytosol)